MetaCyc:inosine-5'-phosphate biosynthesis II in Arabidopsis thaliana
Subsystem of Model Exported from COBRA Toolbox (emilpaulitz/PCM), a genome-scale metabolic model of Arabidopsis thaliana. It holds 4 reactions and 5 genes.

1. IMP 1,2-hydrolase (decyclizing) (R01127), EC 3.5.4.10
   H2O, water + Inosine 5-Monophosphate ⇌ 5-Formamidoimidazole-4-carboxamide ribotide  (chloroplast)
   Genes: LOC113284117 or LOC113316657 or lcl_NC_039358.1_prot_XP_026420597.1_6899 or lcl_NC_039362.1_prot_XP_026389321.1_5906

2. SAICAR synthetase (SAICARS_h), EC 6.3.2.6
   Adenosine 5-triphosphate + Aspartate + 5-amino-1-(5-phosphonato-D-ribosyl)imidazolium-4-carboxylate → Adenosine 5-diphosphate + Orthophosphate + 2 H+, proton + (2S)-2-[5-amino-1-(5-O-phosphonato-beta-D-ribosyl)imidazole-4-carboxamido]succinate  (chloroplast)
   Genes: LOC113283982

3. 1-(5-phospho-D-ribosyl)-5-amino-4-imidazolecarboxylate carboxy-lyase (R04209), EC 4.1.1.21
   H+, proton + 5-amino-1-(5-phosphonato-D-ribosyl)imidazolium-4-carboxylate ⇌ CO2, carbon dioxide + 5-Aminoimidazole ribonucleotide  (chloroplast)

4. 1-(5'-phosphoribosyl)-5-amino-4-(N-succinocarboxamide)-imidazole AMP-lyase (R04559), EC 4.3.2.2
   (2S)-2-[5-amino-1-(5-O-phosphonato-beta-D-ribosyl)imidazole-4-carboxamido]succinate → Fumarate + 5-amino-1-(5-phospho-D-ribosyl)imidazole-4-carboxamide  (chloroplast)

Genes: LOC113284117, LOC113316657, lcl_NC_039358.1_prot_XP_026420597.1_6899, lcl_NC_039362.1_prot_XP_026389321.1_5906, LOC113283982